A KEGG organism pathway
Organism: vog
The steps and any description are KEGG's general ones. This genome's genes are matched to them by orthology.
Only part of this genome's gene assignments is listed here.

## Reaction sequence 1
1) 3-Phospho-D-glycerate <=> 3-Phosphonooxypyruvate. 3-Phospho-D-glycerate + NAD+ <=> 3-Phosphonooxypyruvate + NADH + H+ (R01513, EC 1.1.1.95). Catalysed by D-3-phosphoglycerate dehydrogenase / 2-oxoglutarate reductase: LCH97_10995.
2) 3-Phosphonooxypyruvate <=> O-Phospho-L-serine. O-Phospho-L-serine + 2-Oxoglutarate <=> 3-Phosphonooxypyruvate + L-Glutamate (R04173, EC 2.6.1.52). Catalysed by phosphoserine aminotransferase: serC (LCH97_05245).
3) O-Phospho-L-serine => L-Serine. O-Phospho-L-serine + H2O <=> L-Serine + Orthophosphate (R00582, EC 3.1.3.3). Catalysed by phosphoserine phosphatase: serB (LCH97_17495).

## Reaction sequence 2
1) Glycine + Lipoylprotein <=> [Protein]-S8-aminomethyldihydrolipoyllysine + CO2 (R03425, EC 1.4.4.2). Catalysed by glycine cleavage system P protein (glycine dehydrogenase): gcvP (LCH97_07835).
2) [Protein]-S8-aminomethyldihydrolipoyllysine + Tetrahydrofolate <=> Dihydrolipoylprotein + 5,10-Methylenetetrahydrofolate + Ammonia (R04125, EC 2.1.2.10). Catalysed by glycine cleavage system T protein (aminomethyltransferase): gcvT (LCH97_07845).
3) Dihydrolipoylprotein => Lipoylprotein. Dihydrolipoylprotein + NAD+ <=> Lipoylprotein + NADH + H+ (R03815, EC 1.8.1.4). Catalysed by dihydrolipoyl dehydrogenase: lpdA (LCH97_08400), lpdA (LCH97_11825).
4) From the substrate of step 2: Glycine + Tetrahydrofolate => Ammonia + 5,10-Methylenetetrahydrofolate. Glycine + Tetrahydrofolate + NAD+ <=> 5,10-Methylenetetrahydrofolate + Ammonia + CO2 + NADH + H+ (R01221, EC 1.4.1.27). Catalysed by glycine cleavage system P protein (glycine dehydrogenase): gcvP; dihydrolipoyl dehydrogenase: lpdA; glycine cleavage system T protein (aminomethyltransferase): gcvT; glycine cleavage system H protein: gcvH (LCH97_07840).

## Further reactions
  Glycine <=> L-Serine. 5,10-Methylenetetrahydrofolate + Glycine + H2O <=> Tetrahydrofolate + L-Serine (R00945, EC 2.1.2.1). Catalysed by glycine hydroxymethyltransferase: LCH97_01995, LCH97_07415.
  L-Serine => L-Tryptophan. L-Serine + Indoleglycerol phosphate <=> L-Tryptophan + D-Glyceraldehyde 3-phosphate + H2O (R02722, EC 4.2.1.20). Catalysed by tryptophan synthase beta chain: trpB (LCH97_02325).
  D-Glycerate <=> Hydroxypyruvate. D-Glycerate + NAD+ <=> Hydroxypyruvate + NADH + H+ (R01388, EC 1.1.1.29, 1.1.1.81). Catalysed by glycerate dehydrogenase: LCH97_16785; glyoxylate/hydroxypyruvate reductase: LCH97_09115.
  D-Glycerate <=> Hydroxypyruvate. D-Glycerate + NADP+ <=> Hydroxypyruvate + NADPH + H+ (R01392, EC 1.1.1.79, 1.1.1.81). Catalysed by glyoxylate/hydroxypyruvate reductase: LCH97_09115.
  D-Glycerate => 2-Phospho-D-glycerate. D-Glycerate + ATP <=> 2-Phospho-D-glycerate + ADP (R08572, EC 2.7.1.165). Catalysed by glycerate 2-kinase: LCH97_02665.
  2-Phospho-D-glycerate <=> 3-Phospho-D-glycerate (R01518, EC 5.4.2.11, 5.4.2.12). Catalysed by 2,3-bisphosphoglycerate-independent phosphoglycerate mutase: gpmI (LCH97_08665); 2,3-bisphosphoglycerate-dependent phosphoglycerate mutase: LCH97_04865.

Name of this pathway: Glycine, serine and threonine metabolism - vog
KEGG pathway vog00260
Class: Metabolism > Amino acid metabolism

Serine is derived from 3-phospho-D-glycerate, an intermediate of glycolysis, and glycine is derived from serine. Threonine is an essential amino acid, which animals cannot synthesize. In bacteria and plants, threonine is derived from aspartate.

## Modules complete in this genome
  Serine biosynthesis, glycerate-3P => serine (M00020)
  Glycine cleavage system (M00621)
